A KEGG organism pathway
Organism: Micromonospora robiginosa (Prokaryotes > Bacteria > Actinomycetota > Micromonospora) (part 1 of 2)
The steps and any description are KEGG's general ones. This genome's genes are matched to them by orthology.

[Reaction sequence 1]
(1) GTP => 2,5-Diamino-6-(5-phospho-D-ribosylamino)pyrimidin-4(3H)-one. GTP + 4 H2O <=> Formate + 2,5-Diamino-6-(5-phospho-D-ribosylamino)pyrimidin-4(3H)-one + 2 Orthophosphate (R00425, EC 3.5.4.25). Catalysed by GTP cyclohydrolase II: ribA (H1D33_23630); 3,4-dihydroxy 2-butanone 4-phosphate synthase / GTP cyclohydrolase II: H1D33_17830.
(2) 2,5-Diamino-6-(5-phospho-D-ribosylamino)pyrimidin-4(3H)-one => 5-Amino-6-(5'-phosphoribosylamino)uracil. 2,5-Diamino-6-(5-phospho-D-ribosylamino)pyrimidin-4(3H)-one + H2O <=> 5-Amino-6-(5'-phosphoribosylamino)uracil + Ammonia (R03459, EC 3.5.4.26). Catalysed by diaminohydroxyphosphoribosylaminopyrimidine deaminase / 5-amino-6-(5-phosphoribosylamino)uracil reductase: ribD (H1D33_17815).
(3) 5-Amino-6-(5'-phosphoribosylamino)uracil => 5-Amino-6-(5'-phospho-D-ribitylamino)uracil. 5-Amino-6-(5'-phospho-D-ribitylamino)uracil + NADP+ <=> 5-Amino-6-(5'-phosphoribosylamino)uracil + NADPH + H+ (R03458, EC 1.1.1.193). Catalysed by diaminohydroxyphosphoribosylaminopyrimidine deaminase / 5-amino-6-(5-phosphoribosylamino)uracil reductase: ribD.
(4) 5-Amino-6-(5'-phospho-D-ribitylamino)uracil => 5-Amino-6-(1-D-ribitylamino)uracil. 5-Amino-6-(5'-phospho-D-ribitylamino)uracil + H2O <=> 5-Amino-6-(1-D-ribitylamino)uracil + Orthophosphate (R07280, EC 3.1.3.104). Catalysed by FMN hydrolase / 5-amino-6-(5-phospho-D-ribitylamino)uracil phosphatase: H1D33_05040.
(5) New starting compound: D-Ribulose 5-phosphate => L-3,4-Dihydroxybutan-2-one 4-phosphate. D-Ribulose 5-phosphate <=> L-3,4-Dihydroxybutan-2-one 4-phosphate + Formate (R07281, EC 4.1.99.12). Catalysed by 3,4-dihydroxy 2-butanone 4-phosphate synthase / GTP cyclohydrolase II: H1D33_17830.
(6) 5-Amino-6-(1-D-ribitylamino)uracil + L-3,4-Dihydroxybutan-2-one 4-phosphate => 6,7-Dimethyl-8-(D-ribityl)lumazine. 5-Amino-6-(1-D-ribitylamino)uracil + L-3,4-Dihydroxybutan-2-one 4-phosphate <=> 6,7-Dimethyl-8-(D-ribityl)lumazine + 2 H2O + Orthophosphate (R04457, EC 2.5.1.78). Catalysed by 6,7-dimethyl-8-ribityllumazine synthase: ribH (H1D33_17835).
(7) 6,7-Dimethyl-8-(D-ribityl)lumazine => Riboflavin. 2 6,7-Dimethyl-8-(D-ribityl)lumazine <=> Riboflavin + 5-Amino-6-(1-D-ribitylamino)uracil (R00066, EC 2.5.1.9). Catalysed by riboflavin synthase: H1D33_17820.
(8) Riboflavin => FMN. ATP + Riboflavin <=> ADP + FMN (R00549, EC 2.7.1.26). Catalysed by riboflavin kinase / FMN adenylyltransferase: H1D33_14235.
(9) FMN => FAD. ATP + FMN <=> Diphosphate + FAD (R00161, EC 2.7.7.2). Catalysed by riboflavin kinase / FMN adenylyltransferase: H1D33_14235.

[Reaction sequence 2]
(1) L-Glutamyl-tRNA(Glu) => (S)-4-Amino-5-oxopentanoate. L-Glutamyl-tRNA(Glu) + NADPH + H+ <=> (S)-4-Amino-5-oxopentanoate + tRNA(Glu) + NADP+ (R04109, EC 1.2.1.70). Catalysed by glutamyl-tRNA reductase: H1D33_04105.
(2) (S)-4-Amino-5-oxopentanoate => 5-Aminolevulinate. 5-Aminolevulinate <=> (S)-4-Amino-5-oxopentanoate (R02272, EC 5.4.3.8). Catalysed by glutamate-1-semialdehyde 2,1-aminomutase: hemL (H1D33_08455).
(3) 5-Aminolevulinate => Porphobilinogen. 2 5-Aminolevulinate <=> Porphobilinogen + 2 H2O (R00036, EC 4.2.1.24). Catalysed by porphobilinogen synthase: hemB (H1D33_04090).
(4) Porphobilinogen => Hydroxymethylbilane. 4 Porphobilinogen + H2O <=> Hydroxymethylbilane + 4 Ammonia (R00084, EC 2.5.1.61). Catalysed by hydroxymethylbilane synthase: hemC (H1D33_04100).
(5) Hydroxymethylbilane => Uroporphyrinogen III. Hydroxymethylbilane <=> Uroporphyrinogen III + H2O (R03165, EC 4.2.1.75). Catalysed by uroporphyrinogen-III synthase: H1D33_02750; uroporphyrinogen III methyltransferase / synthase: H1D33_04095.
(6) Uroporphyrinogen III => Coproporphyrinogen III. Uroporphyrinogen III <=> Coproporphyrinogen III + 4 CO2 (R03197, EC 4.1.1.37). Catalysed by uroporphyrinogen decarboxylase: hemE (H1D33_14945).
(7) Coproporphyrinogen III => Coproporphyrin III. Coproporphyrinogen III + 3 Oxygen <=> Coproporphyrin III + 3 Hydrogen peroxide (R04178, EC 1.3.3.15). Catalysed by protoporphyrinogen/coproporphyrinogen III oxidase: hemG (H1D33_14950).
(8) Coproporphyrin III => Fe-coproporphyrin III. Fe-coproporphyrin III + 2 H+ <=> Coproporphyrin III + Fe2+ (R11329, EC 4.99.1.9). Catalysed by protoporphyrin/coproporphyrin ferrochelatase: H1D33_26760.
(9) Fe-coproporphyrin III => Heme. Fe-coproporphyrin III + 2 Hydrogen peroxide <=> Heme + 2 CO2 + 4 H2O (R11522, EC 1.3.98.5). Catalysed by hydrogen peroxide-dependent heme synthase: H1D33_14955.

[Reaction sequence 3]
(1) L-Glutamyl-tRNA(Glu) => (S)-4-Amino-5-oxopentanoate. Reaction R04109 (H1D33_04105), as in step 1 of reaction sequence 2.
(2) (S)-4-Amino-5-oxopentanoate => 5-Aminolevulinate. Reaction R02272 (hemL), as in step 2 of reaction sequence 2.
(3) 5-Aminolevulinate => Porphobilinogen. Reaction R00036 (hemB), as in step 3 of reaction sequence 2.
(4) Porphobilinogen => Hydroxymethylbilane. Reaction R00084 (hemC), as in step 4 of reaction sequence 2.
(5) Hydroxymethylbilane => Uroporphyrinogen III. Reaction R03165 (H1D33_02750, H1D33_04095), as in step 5 of reaction sequence 2.
(6) Uroporphyrinogen III => Precorrin 2. 2 S-Adenosyl-L-methionine + Uroporphyrinogen III <=> 2 S-Adenosyl-L-homocysteine + Precorrin 2 (R03194, EC 2.1.1.107). Catalysed by uroporphyrin-III C-methyltransferase / precorrin-2 dehydrogenase / sirohydrochlorin ferrochelatase: cobA (H1D33_00485); uroporphyrinogen III methyltransferase / synthase: H1D33_04095.
(7) Precorrin 2 => Sirohydrochlorin. Precorrin 2 + NAD+ <=> Sirohydrochlorin + NADH + H+ (R03947, EC 1.3.1.76). Catalysed by uroporphyrin-III C-methyltransferase / precorrin-2 dehydrogenase / sirohydrochlorin ferrochelatase: cobA.
(8) Sirohydrochlorin => Siroheme. Siroheme + 2 H+ <=> Fe2+ + Sirohydrochlorin (R02864, EC 4.99.1.4). Catalysed by uroporphyrin-III C-methyltransferase / precorrin-2 dehydrogenase / sirohydrochlorin ferrochelatase: cobA.

[Reaction sequence 4]
(1) Chorismate => 3-[(1-Carboxyvinyl)oxy]benzoate. Chorismate <=> 3-[(1-Carboxyvinyl)oxy]benzoate + H2O (R10666, EC 4.2.1.151). Catalysed by chorismate dehydratase: H1D33_08670.
(2) 3-[(1-Carboxyvinyl)oxy]benzoate => 6-Amino-6-deoxyfutalosine. S-Adenosyl-L-methionine + 3-[(1-Carboxyvinyl)oxy]benzoate + H2O <=> 6-Amino-6-deoxyfutalosine + L-Methionine + HCO3- (R10667, EC 2.5.1.120). Catalysed by aminodeoxyfutalosine synthase: mqnE (H1D33_08575).
(3) 6-Amino-6-deoxyfutalosine => Futalosine. 6-Amino-6-deoxyfutalosine + H2O <=> Futalosine + Ammonia (R10695, EC 3.5.4.40). Catalysed by aminodeoxyfutalosine deaminase: H1D33_17270.
(4) Futalosine => Dehypoxanthine futalosine. Futalosine + H2O <=> Dehypoxanthine futalosine + Hypoxanthine (R08587, EC 3.2.2.26). Catalysed by futalosine hydrolase: H1D33_09305.
(5) Dehypoxanthine futalosine => Cyclic dehypoxanthine futalosine. Dehypoxanthine futalosine + S-Adenosyl-L-methionine <=> Cyclic dehypoxanthine futalosine + 5'-Deoxyadenosine + L-Methionine (R08588, EC 1.21.98.1). Catalysed by cyclic dehypoxanthinyl futalosine synthase: mqnC (H1D33_08720).
(6) Cyclic dehypoxanthine futalosine => 1,4-Dihydroxy-6-naphthoate. Cyclic dehypoxanthine futalosine <=> 1,4-Dihydroxy-6-naphthoate + Glycerone (R08589, EC 4.1.99.29). Catalysed by 5,8-dihydroxy-2-naphthoate synthase: H1D33_09295.

[Reaction sequence 5]
(1) UMP <=> UDP. ATP + UMP <=> ADP + UDP (R00158, EC 2.7.4.22). Catalysed by uridylate kinase: pyrH (H1D33_13855).
(2) UDP <=> UTP. ATP + UDP <=> ADP + UTP (R00156, EC 2.7.4.6). Catalysed by nucleoside-diphosphate kinase: ndk (H1D33_00180).
(3) UTP => CTP. ATP + UTP + Ammonia <=> ADP + Orthophosphate + CTP (R00571, EC 6.3.4.2). Catalysed by CTP synthase: H1D33_18120. Alternatively: ATP + UTP + L-Glutamine + H2O <=> ADP + Orthophosphate + CTP + L-Glutamate (R00573, EC 6.3.4.2). Catalysed by CTP synthase: H1D33_18120.
(4) CTP <=> CDP. ATP + CDP <=> ADP + CTP (R00570, EC 2.7.4.6). Catalysed by nucleoside-diphosphate kinase: ndk.

[Reaction sequence 6]
(1) L-Aspartate => Iminoaspartate. L-Aspartate + Oxygen <=> Iminoaspartate + Hydrogen peroxide (R00481, EC 1.4.3.16). Catalysed by L-aspartate oxidase: H1D33_05270.
(2) Iminoaspartate => Quinolinate. Quinolinate + 2 H2O + Orthophosphate <=> Iminoaspartate + Glycerone phosphate (R04292, EC 2.5.1.72). Catalysed by quinolinate synthase: nadA (H1D33_28490).
(3) Quinolinate => Nicotinate D-ribonucleotide. Nicotinate D-ribonucleotide + Diphosphate + CO2 <=> Quinolinate + 5-Phospho-alpha-D-ribose 1-diphosphate (R03348, EC 2.4.2.19). Catalysed by nicotinate-nucleotide pyrophosphorylase (carboxylating): nadC (H1D33_05265).
(4) Nicotinate D-ribonucleotide => Deamino-NAD+. ATP + Nicotinate D-ribonucleotide <=> Diphosphate + Deamino-NAD+ (R03005, EC 2.7.7.18). Catalysed by nicotinate-nucleotide adenylyltransferase: nadD (H1D33_00050).
(5) Deamino-NAD+ => NAD+. ATP + Deamino-NAD+ + L-Glutamine + H2O <=> AMP + Diphosphate + NAD+ + L-Glutamate (R00257, EC 6.3.5.1). Catalysed by NAD+ synthase (glutamine-hydrolysing): H1D33_28750.

[Reaction sequence 7]
(1) L-Valine <=> 3-Methyl-2-oxobutanoic acid. L-Valine + 2-Oxoglutarate <=> 3-Methyl-2-oxobutanoic acid + L-Glutamate (R01214, EC 2.6.1.42). Catalysed by branched-chain amino acid aminotransferase: H1D33_13320.
(2) 3-Methyl-2-oxobutanoic acid => 2-Dehydropantoate. 5,10-Methylenetetrahydrofolate + 3-Methyl-2-oxobutanoic acid + H2O <=> Tetrahydrofolate + 2-Dehydropantoate (R01226, EC 2.1.2.11). Catalysed by 3-methyl-2-oxobutanoate hydroxymethyltransferase: panB (H1D33_28755).
(3) 2-Dehydropantoate => (R)-Pantoate. (R)-Pantoate + NADP+ <=> 2-Dehydropantoate + NADPH + H+ (R02472, EC 1.1.1.169). Catalysed by 2-dehydropantoate 2-reductase: H1D33_10835.
(4) New starting compound: L-Aspartate => beta-Alanine. L-Aspartate <=> beta-Alanine + CO2 (R00489, EC 4.1.1.11). Catalysed by aspartate 1-decarboxylase: H1D33_05280.
(5) (R)-Pantoate + beta-Alanine => Pantothenate. ATP + (R)-Pantoate + beta-Alanine <=> AMP + Diphosphate + Pantothenate (R02473, EC 6.3.2.1). Catalysed by pantoate--beta-alanine ligase: panC (H1D33_05285).

[Reaction sequence 8]
(1) Pantothenate => D-4'-Phosphopantothenate. ATP + Pantothenate <=> ADP + D-4'-Phosphopantothenate (R03018, EC 2.7.1.33). Catalysed by type III pantothenate kinase: H1D33_05260.
(2) D-4'-Phosphopantothenate => (R)-4'-Phosphopantothenoyl-L-cysteine. CTP + D-4'-Phosphopantothenate + L-Cysteine <=> CMP + Diphosphate + (R)-4'-Phosphopantothenoyl-L-cysteine (R04231, EC 6.3.2.5). Catalysed by phosphopantothenoylcysteine decarboxylase / phosphopantothenate---cysteine ligase: coaBC (H1D33_17750).
(3) (R)-4'-Phosphopantothenoyl-L-cysteine => Pantetheine 4'-phosphate. (R)-4'-Phosphopantothenoyl-L-cysteine <=> Pantetheine 4'-phosphate + CO2 (R03269, EC 4.1.1.36). Catalysed by phosphopantothenoylcysteine decarboxylase / phosphopantothenate---cysteine ligase: coaBC.
(4) Pantetheine 4'-phosphate => Dephospho-CoA. ATP + Pantetheine 4'-phosphate <=> Diphosphate + Dephospho-CoA (R03035, EC 2.7.7.3). Catalysed by pantetheine-phosphate adenylyltransferase: coaD (H1D33_13560), coaD (H1D33_16105).
(5) Dephospho-CoA => CoA. ATP + Dephospho-CoA <=> ADP + CoA (R00130, EC 2.7.1.24). Catalysed by dephospho-CoA kinase: coaE (H1D33_27380).

[Reaction sequence 9]
(1) Pimeloyl-[acyl-carrier protein] => 8-Amino-7-oxononanoate. Pimeloyl-[acyl-carrier protein] + L-Alanine <=> 8-Amino-7-oxononanoate + Acyl-carrier protein + CO2 (R10124, EC 2.3.1.47). Catalysed by 8-amino-7-oxononanoate synthase: H1D33_15240.
(2) New starting compound: Pimeloyl-CoA => 8-Amino-7-oxononanoate. Pimeloyl-CoA + L-Alanine <=> 8-Amino-7-oxononanoate + CoA + CO2 (R03210, EC 2.3.1.47). Catalysed by 8-amino-7-oxononanoate synthase: H1D33_15240.
(3) 8-Amino-7-oxononanoate => 7,8-Diaminononanoate. S-Adenosyl-L-methionine + 8-Amino-7-oxononanoate <=> S-Adenosyl-4-methylthio-2-oxobutanoate + 7,8-Diaminononanoate (R03231, EC 2.6.1.62). Catalysed by adenosylmethionine---8-amino-7-oxononanoate aminotransferase: H1D33_17725.
(4) 7,8-Diaminononanoate => Dethiobiotin. ATP + 7,8-Diaminononanoate + CO2 <=> ADP + Orthophosphate + Dethiobiotin (R03182, EC 6.3.3.3). Catalysed by dethiobiotin synthetase: bioD (H1D33_15245).
(5) Dethiobiotin => Biotin. Dethiobiotin + Sulfur donor + 2 S-Adenosyl-L-methionine + 2 e- + 2 H+ <=> Biotin + 2 L-Methionine + 2 5'-Deoxyadenosine (R01078, EC 2.8.1.6). Catalysed by biotin synthase: bioB (H1D33_15235).

[Reaction sequence 10]
(1) Octanoyl-[acp] => [Lipoyl-carrier protein E2]-N6-octanoyl-L-lysine. Octanoyl-[acp] + Lipoyl-carrier protein E2 <=> [Lipoyl-carrier protein E2]-N6-octanoyl-L-lysine + Acyl-carrier protein (R12427, EC 2.3.1.181). Catalysed by lipoyl(octanoyl) transferase: lipB (H1D33_28630).
(2) [Lipoyl-carrier protein E2]-N6-octanoyl-L-lysine => Enzyme N6-(dihydrolipoyl)lysine. [Lipoyl-carrier protein E2]-N6-octanoyl-L-lysine + [Fe-S] cluster scaffold protein carrying a [4Fe-4S]2+ cluster + 2 S-Adenosyl-L-methionine + 2 Reduced [2Fe-2S] ferredoxin + 8 H+ <=> Enzyme N6-(dihydrolipoyl)lysine + [Fe-S] cluster scaffold protein + 2 Hydrogen sulfide + 4 Fe2+ + 2 L-Methionine + 2 5'-Deoxyadenosine + 2 Oxidized [2Fe-2S] ferredoxin (R12423, EC 2.8.1.8). Catalysed by lipoyl synthase: lipA (H1D33_28645).
(3) From the substrate of step 1: Octanoyl-[acp] => [Glycine cleavage system H]-N6-octanoyl-L-lysine. Octanoyl-[acp] + Glycine cleavage system H <=> [Glycine cleavage system H]-N6-octanoyl-L-lysine + Acyl-carrier protein (R12428, EC 2.3.1.181). Catalysed by lipoyl(octanoyl) transferase: lipB.
(4) [Glycine cleavage system H]-N6-octanoyl-L-lysine => Dihydrolipoylprotein. [Glycine cleavage system H]-N6-octanoyl-L-lysine + [Fe-S] cluster scaffold protein carrying a [4Fe-4S]2+ cluster + 2 S-Adenosyl-L-methionine + 2 Reduced [2Fe-2S] ferredoxin + 8 H+ <=> Dihydrolipoylprotein + [Fe-S] cluster scaffold protein + 2 Hydrogen sulfide + 4 Fe2+ + 2 L-Methionine + 2 5'-Deoxyadenosine + 2 Oxidized [2Fe-2S] ferredoxin (R12424, EC 2.8.1.8). Catalysed by lipoyl synthase: lipA.

[Reaction sequence 11 (genes listed for only part of it)]
(1) L-Glutamate => L-Glutamyl-tRNA(Glu). tRNA(Glu) + L-Glutamate + ATP <=> L-Glutamyl-tRNA(Glu) + Diphosphate + AMP (R05578, EC 6.1.1.17). Catalysed by glutamyl-tRNA synthetase: gltX (H1D33_29120).
(2) L-Glutamyl-tRNA(Glu) => (S)-4-Amino-5-oxopentanoate. Reaction R04109 (H1D33_04105), as in step 1 of reaction sequence 2.
(3) (S)-4-Amino-5-oxopentanoate => 5-Aminolevulinate. Reaction R02272 (hemL), as in step 2 of reaction sequence 2.
(4) 5-Aminolevulinate => Porphobilinogen. Reaction R00036 (hemB), as in step 3 of reaction sequence 2.
(5) Porphobilinogen => Hydroxymethylbilane. Reaction R00084 (hemC), as in step 4 of reaction sequence 2.
(6) Hydroxymethylbilane => Uroporphyrinogen III. Reaction R03165 (H1D33_02750, H1D33_04095), as in step 5 of reaction sequence 2.
(7) Uroporphyrinogen III => Coproporphyrinogen III. Reaction R03197 (hemE), as in step 6 of reaction sequence 2.
(8) Coproporphyrinogen III => Protoporphyrinogen IX. Reaction R03220 or R06895. No gene is listed for this step.
(9) Protoporphyrinogen IX => Protoporphyrin. Protoporphyrinogen IX + 3 Oxygen <=> Protoporphyrin + 3 Hydrogen peroxide (R03222, EC 1.3.3.4). Catalysed by protoporphyrinogen/coproporphyrinogen III oxidase: hemG.
(10) Protoporphyrin => Heme. Protoporphyrin + Fe2+ <=> Heme + 2 H+ (R00310, EC 4.98.1.1). Catalysed by protoporphyrin/coproporphyrin ferrochelatase: H1D33_26760.

[Reaction sequence 12 (genes listed for only part of it)]
(1) L-Tryptophan => L-Formylkynurenine. L-Tryptophan + Oxygen <=> L-Formylkynurenine (R00678, EC 1.13.11.11). Catalysed by tryptophan 2,3-dioxygenase: H1D33_00415.
(2) L-Formylkynurenine => L-Kynurenine. Reaction R01959. No gene is listed for this step.
(3) L-Kynurenine => 3-Hydroxy-L-kynurenine. L-Kynurenine + Oxygen + NADPH + H+ <=> 3-Hydroxy-L-kynurenine + NADP+ + H2O (R01960, EC 1.14.13.9). Catalysed by kynurenine 3-monooxygenase: H1D33_00405.
(4) 3-Hydroxy-L-kynurenine => 3-Hydroxyanthranilate. 3-Hydroxy-L-kynurenine + H2O <=> 3-Hydroxyanthranilate + L-Alanine (R02668, EC 3.7.1.3). Catalysed by kynureninase: kynU (H1D33_00410).
(5) 3-Hydroxyanthranilate => 2-Amino-3-carboxymuconate semialdehyde. 3-Hydroxyanthranilate + Oxygen <=> 2-Amino-3-carboxymuconate semialdehyde (R02665, EC 1.13.11.6). Catalysed by 3-hydroxyanthranilate 3,4-dioxygenase: H1D33_00370.
(6) 2-Amino-3-carboxymuconate semialdehyde => Quinolinate. Quinolinate + H2O <=> 2-Amino-3-carboxymuconate semialdehyde (R04293). Non-enzymatic.
(7) Quinolinate => Nicotinate D-ribonucleotide. Reaction R03348 (nadC), as in step 3 of reaction sequence 6.
(8) Nicotinate D-ribonucleotide => Deamino-NAD+. Reaction R03005 (nadD), as in step 4 of reaction sequence 6.
(9) Deamino-NAD+ => NAD+. Reaction R00257 (H1D33_28750), as in step 5 of reaction sequence 6.

[Reaction sequence 13 (genes listed for only part of it)]
(1) Malonyl-[acyl-carrier protein] => Malonyl-[acp] methyl ester. Reaction R09543. No gene is listed for this step.
(2) Malonyl-[acp] methyl ester => 3-Ketoglutaryl-[acp] methyl ester. Malonyl-[acp] methyl ester + Malonyl-[acyl-carrier protein] <=> 3-Ketoglutaryl-[acp] methyl ester + CO2 + Acyl-carrier protein (R10115, EC 2.3.1.179). Catalysed by 3-oxoacyl-[acyl-carrier-protein] synthase II: H1D33_21375, H1D33_21390, H1D33_23000, H1D33_23015, H1D33_24690, fabF (H1D33_29165).
(3) 3-Ketoglutaryl-[acp] methyl ester => 3-Hydroxyglutaryl-[acp] methyl ester. 3-Ketoglutaryl-[acp] methyl ester + NADPH + H+ <=> 3-Hydroxyglutaryl-[acp] methyl ester + NADP+ (R10116, EC 1.1.1.100). Catalysed by 3-oxoacyl-[acyl-carrier protein] reductase: fabG (H1D33_01400), H1D33_07790, H1D33_10050, H1D33_12820, H1D33_18675, fabG (H1D33_21355), H1D33_27025, H1D33_29870.
(4) 3-Hydroxyglutaryl-[acp] methyl ester => Enoylglutaryl-[acp] methyl ester. 3-Hydroxyglutaryl-[acp] methyl ester <=> Enoylglutaryl-[acp] methyl ester + H2O (R10117, EC 4.2.1.59). Catalysed by 3-hydroxyacyl-[acyl-carrier-protein] dehydratase: H1D33_21360, H1D33_21365.
(5) Enoylglutaryl-[acp] methyl ester => Glutaryl-[acp] methyl ester. Reaction R10118. No gene is listed for this step.
(6) Glutaryl-[acp] methyl ester => 3-Ketopimeloyl-[acp] methyl ester. Glutaryl-[acp] methyl ester + Malonyl-[acyl-carrier protein] <=> 3-Ketopimeloyl-[acp] methyl ester + CO2 + Acyl-carrier protein (R10119, EC 2.3.1.179). Catalysed by 3-oxoacyl-[acyl-carrier-protein] synthase II: H1D33_21375, H1D33_21390, H1D33_23000, H1D33_23015, H1D33_24690, fabF.
(7) 3-Ketopimeloyl-[acp] methyl ester => 3-Hydroxypimeloyl-[acp] methyl ester. 3-Ketopimeloyl-[acp] methyl ester + NADPH + H+ <=> 3-Hydroxypimeloyl-[acp] methyl ester + NADP+ (R10120, EC 1.1.1.100). Catalysed by 3-oxoacyl-[acyl-carrier protein] reductase: fabG, H1D33_07790, H1D33_10050, H1D33_12820, H1D33_18675, H1D33_27025, H1D33_29870.
(8) 3-Hydroxypimeloyl-[acp] methyl ester => Enoylpimeloyl-[acp] methyl ester. 3-Hydroxypimeloyl-[acp] methyl ester <=> Enoylpimeloyl-[acp] methyl ester + H2O (R10121, EC 4.2.1.59). Catalysed by 3-hydroxyacyl-[acyl-carrier-protein] dehydratase: H1D33_21360, H1D33_21365.
(9) Enoylpimeloyl-[acp] methyl ester => Pimeloyl-[acyl-carrier protein] methyl ester. Reaction R10122. No gene is listed for this step.
(10) Pimeloyl-[acyl-carrier protein] methyl ester => Pimeloyl-[acyl-carrier protein]. Reaction R09725. No gene is listed for this step.

[Reaction sequence 14 (genes listed for only part of it)]
(1) Sulfur-carrier protein => Adenylyl-[sulfur-carrier protein]. Reaction R07459. No gene is listed for this step.
(2) Adenylyl-[sulfur-carrier protein] => Thiocarboxy-[sulfur-carrier protein]. Reaction R07461. No gene is listed for this step.
(3) New starting compound: Glycine => Iminoglycine. Glycine + Oxygen <=> Iminoglycine + Hydrogen peroxide (R07463, EC 1.4.3.19). Catalysed by glycine oxidase: thiO (H1D33_02840).
(4) 1-Deoxy-D-xylulose 5-phosphate + Iminoglycine + Thiocarboxy-[sulfur-carrier protein] => 2-[(2R,5Z)-2-Carboxy-4-methylthiazol-5(2H)-ylidene]ethyl phosphate. 1-Deoxy-D-xylulose 5-phosphate + Iminoglycine + Thiocarboxy-[sulfur-carrier protein] <=> 2-[(2R,5Z)-2-Carboxy-4-methylthiazol-5(2H)-ylidene]ethyl phosphate + Sulfur-carrier protein + 2 H2O (R10247, EC 2.8.1.10). Catalysed by thiazole synthase: H1D33_02830.

Name of this pathway: Biosynthesis of cofactors - Micromonospora robiginosa
KEGG pathway mfeu01240
Class: Pathway map
